Peptidoglycan Biosynthesis in an organism or community that the file does not name
Subsystem of CLasA4_M13 (cristalzucsd/Liberibacter), a genome-scale metabolic model of an organism or community that the file does not name. It holds 6 reactions and 6 genes.

- ATP + 2 D-Alanine <-> H+ + ADP + Phosphate + D-Alanyl-D-alanine in the cytosol. D-alanine-D-alanine ligase (reversible) (EC 6.3.2.4), encoded by VBICanLib130745_1136.
- ATP + D-Alanyl-D-alanine + UDP-N-acetylmuramoyl-L-alanyl-D-gamma-glutamyl-meso-2,6-diaminopimelate -> H+ + ADP + Phosphate + UDP-N-acetylmuramoyl-L-alanyl-D-glutamyl-meso-2,6-diaminopimeloyl-D-alanyl-D-alanine in the cytosol. UDP-N-acetylmuramoyl-L-alanyl-D-glutamyl-meso-2,6-diaminopimeloyl-D-alanyl-D-alanine synthetase (EC 6.3.2.10), encoded by VBICanLib130745_1052.
- UDP-N-acetylmuramoyl-L-alanyl-D-glutamyl-meso-2,6-diaminopimeloyl-D-alanyl-D-alanine + Undecaprenyl phosphate -> UMP + Undecaprenyl-diphospho-N-acetylmuramoyl-L-alanyl-D-glutamyl-meso-2,6-diaminopimeloyl-D-alanyl-D-alanine in the cytosol. Phospho-N-acetylmuramoyl-pentapeptide-transferase (meso-2,6-diaminopimelate) (EC 2.7.8.13), encoded by VBICanLib130745_1051.
- Undecaprenyl-diphospho-N-acetylmuramoyl-L-alanyl-D-glutamyl-meso-2,6-diaminopimeloyl-D-alanyl-D-alanine + UDP-N-acetyl-D-glucosamine -> H+ + UDP + Undecaprenyl-diphospho-N-acetylmuramoyl-(N-acetylglucosamine)-L-ala-D-glu-meso-2,6-diaminopimeloyl-D-ala-D-ala in the cytosol. UDP-N-acetylglucosamine-N-acetylmuramyl-(pentapeptide)pyrophosphoryl-undecaprenol N-acetylglucosamine transferase (EC 2.4.1.227), encoded by VBICanLib130745_1048.
- ATP + Meso-2,6-Diaminoheptanedioate + UDP-N-acetylmuramoyl-L-alanyl-D-glutamate -> H+ + ADP + Phosphate + UDP-N-acetylmuramoyl-L-alanyl-D-gamma-glutamyl-meso-2,6-diaminopimelate in the cytosol. UDP-N-acetylmuramoyl-L-alanyl-D-glutamyl-meso-2,6-diaminopimelate synthetase (EC 6.3.2.13), encoded by VBICanLib130745_1053.
- H2O + Undecaprenyl diphosphate -> H+ + Phosphate + Undecaprenyl phosphate in the cytosol. Undecaprenyl-diphosphatase, encoded by VBICanLib130745_0656.

Genes: VBICanLib130745_1136, VBICanLib130745_1051, VBICanLib130745_1053, VBICanLib130745_1048, VBICanLib130745_0656, VBICanLib130745_1052